MGYG000311580.gff (ParkinsonLab/ChickenGIT_modeling): L-valine degradation II
Organism: an organism or community that the file does not name
21 reactions and 4 genes.

- NAD + Ethanol ⇌ H+ + NADH + Acetaldehyde in the cytosol. Ethanol:NAD+ oxidoreductase (EC 1.1.1.1), encoded by MGYG000311580_15_29654_27033.
- NAD + Glycerol ⇌ H+ + NADH + D-Glyceraldehyde in the cytosol. Glycerol:NAD+ oxidoreductase (EC 1.1.1.1), encoded by MGYG000311580_15_29654_27033 or MGYG000311580_16_42702_41866.
- 2-Oxoglutarate + L-Leucine ⇌ L-Glutamate + 4MOP in the cytosol. L-Leucine:2-oxoglutarate aminotransferase (EC 2.6.1.42), encoded by MGYG000311580_3_18042_17041.
- 2-Oxoglutarate + L-Valine ⇌ L-Glutamate + 3-Methyl-2-oxobutanoate in the cytosol. L-Valine:2-oxoglutarate aminotransferase (EC 2.6.1.42), encoded by MGYG000311580_3_18042_17041.
- 2-Oxoglutarate + L-Isoleucine ⇌ L-Glutamate + 3MOP in the cytosol. L-Isoleucine:2-oxoglutarate aminotransferase (EC 2.6.1.42), encoded by MGYG000311580_3_18042_17041.
- H+ + 3MOP → CO2 + 2-Methylbutanal in the cytosol. (3S)-3-Methyl-2-oxopentanoate carboxy-lyase (EC 4.1.1.72), no gene assigned.
- NAD + Retinol ⇌ H+ + NADH + Retinal in the cytosol. Retinol:NAD+ oxidoreductase (EC 1.1.1.1), encoded by MGYG000311580_15_29654_27033.
- H+ + NADH + Propanal ⇌ NAD + Optal in the cytosol. Propane-1,3-diol:NAD+ 1-oxidoreductase (EC 1.1.1.1), encoded by MGYG000311580_15_29654_27033 or MGYG000311580_24_28456_27317.
- NAD + 2-phenylethanol ⇌ H+ + NADH + alpha-Tolualdehyde in the cytosol. Phenylethylalcohol:NAD+ oxidoreductase (EC 1.1.1.1), encoded by MGYG000311580_15_29654_27033.
- NAD + Tyrosol ⇌ H+ + NADH + 4-Hydroxyphenylacetaldehyde in the cytosol. 4-Hydroxyphenylethanol:NAD+ oxidoreductase (EC 1.1.1.1), encoded by MGYG000311580_15_29654_27033.
- NAD + 5beta-Cholestane-3alpha,7alpha,26-triol ⇌ H+ + NADH + 3alpha,7alpha-Dihydroxy-5beta-cholestan-26-al in the cytosol. rxn03282 (EC 1.1.1.1), encoded by MGYG000311580_15_29654_27033.
- NAD + 3,4-Dihydroxyphenylethyleneglycol ⇌ H+ + NADH + 3,4-Dihydroxymandelaldehyde in the cytosol. 3,4-Dihydroxyphenylethyleneglycol:NAD+ oxidoreductase (EC 1.1.1.1), encoded by MGYG000311580_15_29654_27033.
- NAD + Isoamyl alcohol ⇌ H+ + NADH + 3-Methylbutanal in the cytosol. 3-Methylbutanol:NAD(P) oxidoreductase (EC 1.1.1.1), encoded by MGYG000311580_15_29654_27033.
- NAD + 1-Naphthalenemethanol ⇌ H+ + NADH + 1-Naphthaldehyde in the cytosol. 1-hydroxymethylnaphthalene:NAD+ oxidoreductase (EC 1.1.1.1), encoded by MGYG000311580_15_29654_27033.
- NAD + (2-Naphthyl)methanol ⇌ H+ + NADH + 2-Naphthaldehyde in the cytosol. (2-naphthyl)methanol:NAD+ oxidoreductase (EC 1.1.1.1), encoded by MGYG000311580_15_29654_27033.
- H+ + NADH + Chloral hydrate → H2O + NAD + Trichloroethanol in the cytosol. Trichloroethanol:NAD+ oxidoreductase (EC 1.1.1.1), encoded by MGYG000311580_15_29654_27033.
- H+ + NADH + Aldophosphamide ⇌ NAD + Alcophosphamide in the cytosol. alcophosphamide:NAD+ oxidoreductase (EC 1.1.1.1), encoded by MGYG000311580_15_29654_27033.
- NAD + 2-Phenyl-1,3-propanediol monocarbamate ⇌ H+ + NADH + 3-Carbamoyl-2-phenylpropionaldehyde in the cytosol. 2-phenyl-1,3-propanediol monocarbamate:NAD+ oxidoreductase (EC 1.1.1.1), encoded by MGYG000311580_15_29654_27033.
- NAD + 4-Hydroxy-5-phenyltetrahydro-1,3-oxazin-2-one ⇌ H+ + NADH + 5-Phenyl-1,3-oxazinane-2,4-dione in the cytosol. 4-hydroxy-5-phenyltetrahydro-1,3-oxazin-2-one:NAD+ oxidoreductase (EC 1.1.1.1), encoded by MGYG000311580_15_29654_27033.
- NAD + trans-3-Chloro-2-propene-1-ol ⇌ H+ + NADH + 3-Chloroallyl aldehyde in the cytosol. trans-3-Chloro-2-propene-1-ol:NAD+ oxidoreductase (EC 1.1.1.1), encoded by MGYG000311580_15_29654_27033.
- NAD + cis-3-Chloro-2-propene-1-ol ⇌ H+ + NADH + cis-3-Chloroallyl aldehyde in the cytosol. cis-3-Chloro-2-propene-1-ol:NAD+ oxidoreductase (EC 1.1.1.1), encoded by MGYG000311580_15_29654_27033.

Genes: MGYG000311580_15_29654_27033, MGYG000311580_16_42702_41866, MGYG000311580_3_18042_17041, MGYG000311580_24_28456_27317